iCHO1766 (KontoravdiLab/Bilevel-strain-design): BILE ACID SYNTHESIS
Organism: an organism or community that the file does not name
105 reactions and 25 genes.

1. RE1796 (RE1796M)
   NAD(1-) + 20-hydroxycholesterol <-> proton + NADH(2-) + 7alpha-hydroxycholest-4-en-3-one  (mitochondrion)
   Genes: (103163008) or (100770922)

2. RE2814 (RE2814M)
   NAD(1-) + 26-hydroxycholesterol <-> proton + NADH(2-) + 7alpha-hydroxycholest-4-en-3-one  (mitochondrion)

3. RE1810 (RE1810M)
   2 NADP(-3) + 5beta-cholestane-3alpha,7alpha-diol <-> 2 proton + 2 NADPH(-4) + 7alpha-hydroxycholest-4-en-3-one  (mitochondrion)

4. 5-beta-cholestane-3-alpha,7-alpha,12-alpha-triol 27-hydroxylase (P45027A11m), EC 1.14.13.15
   proton + NADPH(-4) + O2 + 5beta-cholestane-3alpha,7alpha,12alpha-triol -> H2O + NADP(-3) + 5beta-cholestane-3alpha,7alpha,12alpha,26-tetrol  (mitochondrion)
   Genes: (100751584) and (100751853) and (100773278)

5. 5-beta-cholestane-3-alpha,7-alpha,12-alpha-triol 27-hydroxylase (P45027A12m)
   NADP(-3) + 5beta-cholestane-3alpha,7alpha,12alpha,26-tetrol -> proton + NADPH(-4) + 3alpha,7alpha,12alpha-trihydroxy-5beta-cholestan-26-al  (mitochondrion)
   Genes: (100751584) and (100751853) and (100773278)

6. 5-beta-cytochrome P450, family 27, subfamily A, polypeptide 1 (P45027A15m)
   proton + NADPH(-4) + O2 + 5beta-cholestane-3alpha,7alpha,26-triol -> 2 H2O + NADP(-3) + 3alpha,7alpha-dihydroxy-5beta-cholestan-26-al  (mitochondrion)
   Genes: (100751584) and (100751853) and (100773278)

7. RE1807 (RE1807M)
   H2O + NADP(-3) + 3alpha,7alpha-dihydroxy-5beta-cholestan-26-al <-> 2 proton + NADPH(-4) + 3alpha,7alpha-Dihydroxy-5beta-cholestanate  (mitochondrion)
   Genes: (100751584) and (100751853) and (100773278)

8. Cytochrome P450 27 (P45027A16m), EC 1.14.13.15
   NADPH(-4) + O2 + 3alpha,7alpha-dihydroxy-5beta-cholestan-26-al -> H2O + NADP(-3) + 3alpha,7alpha-Dihydroxy-5beta-cholestanate  (mitochondrion)
   Genes: (100751584) and (100751853) and (100773278)

9. RE1827 (RE1827M)
   NADP(-3) + 26-hydroxycholesterol <-> proton + NADPH(-4) + 3beta-hydroxy-5-cholestenal  (mitochondrion)
   Genes: (100751584) and (100751853) and (100773278)

10. RE1830 (RE1830M)
   H2O + NADP(-3) + 3beta-hydroxy-5-cholestenal <-> 2 proton + NADPH(-4) + 3beta-hydroxy-5-cholestene-27-oate  (mitochondrion)
   Genes: (100751584) and (100751853) and (100773278)

11. RE1828 (RE1828M)
   proton + NADPH(-4) + O2 + 3beta-hydroxy-5-cholestene-27-oate -> H2O + NADP(-3) + 3beta,7alpha-dihydroxy-5-cholestenoate  (mitochondrion)

12. RE1829 (RE1829M)
   NADP(-3) + 3beta,7alpha-dihydroxy-5-cholestenoate <-> proton + NADPH(-4) + 7alpha-hydroxy-3-oxo-4-cholestenoic acid anion  (mitochondrion)

13. Cytochrome P450 27 (P45027A1m), EC 1.14.13.15
   proton + NADPH(-4) + O2 + cholesterol -> H2O + NADP(-3) + 26-hydroxycholesterol  (mitochondrion)
   Genes: (100751584) and (100751853) and (100773278)

14. 5-beta-cholestane-3-alpha,7-alpha,12-alpha-triol 27-hydroxylase (P45027A13m_cho)
   H2O + NADP(-3) + 3alpha,7alpha,12alpha-trihydroxy-5beta-cholestan-26-al <-> 2 proton + NADPH(-4) + 3alpha,7alpha,12alpha-Trihydroxy-5beta-cholestanoate  (mitochondrion)
   Genes: (100751584) and (100751853) and (100773278)

15. 5-beta-cytochrome P450, family 27, subfamily A, polypeptide 1 (P45027A14m), EC 1.14.13.15
   proton + NADPH(-4) + O2 + 5beta-cholestane-3alpha,7alpha-diol -> H2O + NADP(-3) + 5beta-cholestane-3alpha,7alpha,26-triol  (mitochondrion)
   Genes: (100751584) and (100751853) and (100773278)

16. RE2632 (RE2632M)
   proton + 2 NADPH(-4) + 2 O2 + 7alpha,26-dihydroxycholesterol -> 3 H2O + 2 NADP(-3) + 3beta,7alpha-dihydroxy-5-cholestenoate  (mitochondrion)
   Genes: (100751584) and (100751853) and (100773278)

17. RE3251 (RE3251M)
   proton + NADPH(-4) + O2 + 5beta-cholestane-3alpha,7alpha,12alpha,26-tetrol -> H2O + NADP(-3) + 5beta-cholestane-3alpha,7alpha,12alpha,27,27-pentaol  (mitochondrion)
   Genes: (100751584) and (100751853) and (100773278)

18. RE1834 (RE1834C)
   H2O + choloyl-CoA(4-) -> proton + Coenzyme A + Cholate  (cytosol)

19. RE2112 (RE2112C)
   NADP(-3) + H2O + Cholate -> O2 + proton + NADPH(-4) + deoxycholate  (cytosol)

20. RE2635 (RE2635C)
   Coenzyme A + ATP(4-) + deoxycholate <-> AMP(2-) + Diphosphate(3-) + deoxycholoyl-CoA  (cytosol)

21. RE1846 (RE1846C)
   Taurine; 2-aminoethanesulfonic acid + deoxycholoyl-CoA <-> proton + Coenzyme A + taurodeoxycholate  (cytosol)
   Genes: 100756252

22. 3alpha,7alpha-Dihydroxy-5beta-cholestane:NADP+ oxidoreductase (B-specific); 3alpha,7alpha-Dihydroxy-5beta-cholestane:NADP+ oxidoreductase Bile acid biosynthesis EC:1.1.1.50 (r0747)
   NADP(-3) + 5beta-cholestane-3alpha,7alpha-diol <-> proton + NADPH(-4) + 7alpha-hydroxy-5beta-cholestan-3-one  (cytosol)
   Genes: 100770100

23. aldo-keto reductase family 1, member D1 (delta 4-3-ketosteroid-5-beta-reductase) (AKR1D), EC 1.3.99.6
   proton + NADPH(-4) + 7alpha-hydroxycholest-4-en-3-one -> NADP(-3) + 7alpha-hydroxy-5beta-cholestan-3-one  (cytosol)
   Genes: 100770348

24. 3alpha,7alpha,12alpha-Trihydroxy-5beta-cholestane:NADP+ oxidoreductase (B-specific); 3alpha,7alpha,12alpha-Trihydroxy-5beta-cholestane:NADP+ oxidoreductase Bile acid biosynthesis EC:1.1.1.50 (r0750)
   NADP(-3) + 5beta-cholestane-3alpha,7alpha,12alpha-triol <-> proton + NADPH(-4) + 7alpha,12alpha-dihydroxy-5beta-cholestan-3-one  (cytosol)

25. aldo-keto reductase family 1, member D1 (delta 4-3-ketosteroid-5-beta-reductase) (AKR1D2), EC 1.3.99.6
   proton + NADPH(-4) + 7alpha,12alpha-Dihydroxycholest-4-en-3-one -> NADP(-3) + 7alpha,12alpha-dihydroxy-5beta-cholestan-3-one  (cytosol)
   Genes: 100770348

26. RE1807 (RE1807C)
   NADP(-3) + H2O + 3alpha,7alpha-dihydroxy-5beta-cholestan-26-al <-> 2 proton + NADPH(-4) + 3alpha,7alpha-Dihydroxy-5beta-cholestanate  (cytosol)

27. RE2636 (RE2636C)
   O2 + proton + NADPH(-4) + lithocholate -> NADP(-3) + H2O + deoxycholate  (cytosol)

28. RE1827 (RE1827C)
   NADP(-3) + 26-hydroxycholesterol <-> proton + NADPH(-4) + 3beta-hydroxy-5-cholestenal  (cytosol)

29. RE1830 (RE1830C)
   NADP(-3) + H2O + 3beta-hydroxy-5-cholestenal <-> 2 proton + NADPH(-4) + 3beta-hydroxy-5-cholestene-27-oate  (cytosol)

30. RE1828 (RE1828C)
   O2 + proton + NADPH(-4) + 3beta-hydroxy-5-cholestene-27-oate -> NADP(-3) + H2O + 3beta,7alpha-dihydroxy-5-cholestenoate  (cytosol)

31. RE1829 (RE1829C)
   NADP(-3) + 3beta,7alpha-dihydroxy-5-cholestenoate <-> proton + NADPH(-4) + 7alpha-hydroxy-3-oxo-4-cholestenoic acid anion  (cytosol)

32. RE1803 (RE1803C), EC 1.14.13.17
   O2 + proton + NADPH(-4) + 26-hydroxycholesterol -> NADP(-3) + H2O + 7alpha,26-dihydroxycholesterol  (cytosol)

33. RE2626 (RE2626C)
   NADP(-3) + H2O + 3alpha,7alpha,12alpha-trihydroxy-5beta-cholestan-27-al <-> 2 proton + NADPH(-4) + 3alpha,7alpha,12alpha-Trihydroxy-5beta-cholestanoate  (cytosol)

34. RE1806 (RE1806C)
   O2 + proton + NADPH(-4) + 5beta-cholestane-3alpha,7alpha,12alpha-triol -> NADP(-3) + H2O + 5beta-cholestane-3alpha,7alpha,12alpha,25-tetrol  (cytosol)

35. RE1809 (RE1809C)
   O2 + proton + NADPH(-4) + 5beta-cholestane-3alpha,7alpha,12alpha,25-tetrol -> NADP(-3) + H2O + 5beta-cholestane-3alpha,7alpha,12alpha,23,25-pentol  (cytosol)

36. RE2633 (RE2633C)
   NADP(-3) + 5beta-cholestane-3alpha,7alpha,12alpha,24S,25-pentol <-> proton + NADPH(-4) + 3alpha,7alpha,12alpha,25-tetrahydroxy-5beta-cholestane-24-one  (cytosol)

37. RE1811 (RE1811C)
   O2 + proton + NADPH(-4) + 5beta-cholestane-3alpha,7alpha,12alpha,25-tetrol -> NADP(-3) + H2O + 5beta-cholestane-3alpha,7alpha,12alpha,24R,25-pentol  (cytosol)

38. RE1812 (RE1812C)
   O2 + proton + NADPH(-4) + 5beta-cholestane-3alpha,7alpha,12alpha,25-tetrol -> NADP(-3) + H2O + 5beta-cholestane-3alpha,7alpha,12alpha,25,27-pentol  (cytosol)

39. RE1826 (RE1826C)
   O2 + proton + NADPH(-4) + 5beta-cholestane-3alpha,7alpha-diol -> NADP(-3) + H2O + 5beta-cholestane-3alpha,7alpha,27-triol  (cytosol)

40. RE1804 (RE1804C)
   NAD(1-) + 5beta-cholestane-3alpha,7alpha,27-triol <-> proton + NADH(2-) + 3alpha,7alpha-dihydroxy-5beta-cholestan-26-al  (cytosol)

41. aldo-keto reductase family 1, member C4 (chlordecone reductase; 3-alpha hydroxysteroid dehydrogenase, type I; dihydrodiol dehydrogenase 4) (AKR1C41), EC 1.1.1.50
   proton + NADH(2-) + 7alpha-hydroxy-5beta-cholestan-3-one -> NAD(1-) + 5beta-cholestane-3alpha,7alpha-diol  (cytosol)
   Genes: 100770100

42. alcohol dehydrogenase Bile acid biosynthesis EC:1.1.1.1 (r0739)
   NAD(1-) + 5beta-cholestane-3alpha,7alpha,26-triol <-> proton + NADH(2-) + 3alpha,7alpha-dihydroxy-5beta-cholestan-26-al  (cytosol)
   Genes: 100767061

43. aldo-keto reductase family 1, member C4 (chlordecone reductase; 3-alpha hydroxysteroid dehydrogenase, type I; dihydrodiol dehydrogenase 4) (AKR1C42), EC 1.1.1.50
   proton + NADH(2-) + 7alpha,12alpha-dihydroxy-5beta-cholestan-3-one -> NAD(1-) + 5beta-cholestane-3alpha,7alpha,12alpha-triol  (cytosol)
   Genes: 100770100

44. RE1796 (RE1796C), EC 1.1.1.181
   NAD(1-) + 7alpha-Hydroxycholesterol <-> proton + NADH(2-) + 7alpha-hydroxycholest-4-en-3-one  (cytosol)

45. RE2625 (RE2625C)
   NAD(1-) + 5beta-cholestane-3alpha,7alpha,12alpha,26-tetrol <-> proton + NADH(2-) + 3alpha,7alpha,12alpha-trihydroxy-5beta-cholestan-27-al  (cytosol)

46. RE3252 (RE3252C)
   5beta-cholestane-3alpha,7alpha,12alpha,27,27-pentaol <-> H2O + 3alpha,7alpha,12alpha-trihydroxy-5beta-cholestan-27-al  (cytosol)

47. RE2632 (RE2632C)
   2 O2 + proton + 2 NADPH(-4) + 7alpha,26-dihydroxycholesterol -> 2 NADP(-3) + 3 H2O + 3beta,7alpha-dihydroxy-5-cholestenoate  (cytosol)

48. RE3251 (RE3251C)
   O2 + proton + NADPH(-4) + 5beta-cholestane-3alpha,7alpha,12alpha,26-tetrol -> NADP(-3) + H2O + 5beta-cholestane-3alpha,7alpha,12alpha,27,27-pentaol  (cytosol)

49. RE1834 (RE1834M)
   H2O + choloyl-CoA(4-) <-> proton + Coenzyme A + Cholate  (mitochondrion)
   Genes: 100772859

50. RE1835 (RE1835M), EC 3.1.2.27
   H2O + chenodeoxycholoyl-CoA(4-) <-> proton + Coenzyme A + chenodeoxycholate  (mitochondrion)
   Genes: 100772859

51. RE1846 (RE1846X)
   Taurine; 2-aminoethanesulfonic acid + deoxycholoyl-CoA <-> proton + Coenzyme A + taurodeoxycholate  (peroxisome)
   Genes: 100756252

52. RE2649 (RE2649M)
   H2O + Propanoyl-CoA -> proton + propionate + Coenzyme A  (mitochondrion)

53. Very-long-chain-fatty-acid-CoA ligase (VLCS2r), EC 6.2.1.7
   Coenzyme A + ATP(4-) + 3alpha,7alpha-Dihydroxy-5beta-cholestanate -> 3alpha,7alpha-Dihydroxy-5beta-cholestanoyl-CoA + Diphosphate(3-) + AMP(2-)  (endoplasmic reticulum)
   Genes: 100754190

54. RE2635 (RE2635R)
   deoxycholate + Coenzyme A + ATP(4-) <-> Diphosphate(3-) + AMP(2-) + deoxycholoyl-CoA  (endoplasmic reticulum)

55. Very-long-chain-fatty-acid-CoA ligase (VLCSr), EC 6.2.1.7
   Coenzyme A + ATP(4-) + 3alpha,7alpha,12alpha-Trihydroxy-5beta-cholestanoate -> Diphosphate(3-) + AMP(2-) + 25(R)-3alpha,7alpha,12alpha-trihydroxy-5beta-cholestan-26-oyl-CoA(4-)  (endoplasmic reticulum)
   Genes: 100754190

56. Very-long-chain-fatty-acid-CoA ligase (VLCS2p), EC 6.2.1.7
   Coenzyme A + ATP(4-) + 3alpha,7alpha-Dihydroxy-5beta-cholestanate -> 3alpha,7alpha-Dihydroxy-5beta-cholestanoyl-CoA + AMP(2-) + Diphosphate(3-)  (peroxisome)
   Genes: 100754190

57. alpha-methylacyl-CoA oxidase (AMACR2p)
   0.5 O2 + 3alpha,7alpha-Dihydroxy-5beta-cholestanoyl-CoA -> H2O + 3alpha,7alpha-Dihydroxy-5beta-cholest-24-enoyl-CoA  (peroxisome)
   Genes: 100766043

58. hydroxysteroid (17-beta) dehydrogenase 4 (HSD17B42x_cho)
   H2O + NADP(-3) + 3alpha,7alpha-Dihydroxy-5beta-cholest-24-enoyl-CoA -> proton + NADPH(-4) + 3alpha,7alpha-Dihydroxy-5beta-24-oxocholestanoyl-CoA  (peroxisome)
   Genes: 103161104

59. peroxisomal thiolase 2 (SCP2x_cho)
   Coenzyme A + 3alpha,7alpha-Dihydroxy-5beta-24-oxocholestanoyl-CoA -> chenodeoxycholoyl-CoA(4-) + Propanoyl-CoA  (peroxisome)
   Genes: 100757558

60. RE1835 (RE1835X), EC 3.1.2.27
   H2O + chenodeoxycholoyl-CoA(4-) <-> proton + Coenzyme A + chenodeoxycholate  (peroxisome)
   Genes: (100761464) or (100773433)

61. bile acid Coenzyme A: amino acid N-acyltransferase (BAAT5x), EC 2.3.1.65
   Taurine; 2-aminoethanesulfonic acid + chenodeoxycholoyl-CoA(4-) <-> Coenzyme A + taurochenodeoxycholic acid  (peroxisome)
   Genes: 100756252

62. bile acid Coenzyme A: amino acid N-acyltransferase (BAAT4x_cho)
   chenodeoxycholoyl-CoA(4-) + Glycine -> Coenzyme A + glycochenodeoxycholate  (peroxisome)
   Genes: 100756252

63. RE2649 (RE2649X)
   H2O + Propanoyl-CoA <-> proton + Coenzyme A + propionate  (peroxisome)
   Genes: (100761464) or (100773433)

64. acyl-Coenzyme A oxidase 2, branched chain (ACOX22x)
   0.5 O2 + 3alpha,7alpha-Dihydroxy-5beta-cholest-24-enoyl-CoA + Flavin adenine dinucleotide reduced -> Flavin adenine dinucleotide oxidized + 3alpha,7alpha,24-Trihydroxy-5beta-cholestanoyl-CoA  (peroxisome)
   Genes: 100766043

65. Very-long-chain-fatty-acid-CoA ligase (VLCSp), EC 6.2.1.7
   Coenzyme A + ATP(4-) + 3alpha,7alpha,12alpha-Trihydroxy-5beta-cholestanoate -> AMP(2-) + Diphosphate(3-) + 25(R)-3alpha,7alpha,12alpha-trihydroxy-5beta-cholestan-26-oyl-CoA(4-)  (peroxisome)
   Genes: 100754190

66. alpha-methylacyl-CoA racemase (AMACRp)
   25(R)-3alpha,7alpha,12alpha-trihydroxy-5beta-cholestan-26-oyl-CoA(4-) -> 3alpha,7alpha,12alpha-Trihydroxy-5beta-cholestanoyl-CoA(S)  (peroxisome)
   Genes: 100758278

67. acyl-Coenzyme A oxidase 2, branched chain (ACOX2x)
   O2 + Flavin adenine dinucleotide reduced + 3alpha,7alpha,12alpha-Trihydroxy-5beta-cholestanoyl-CoA(S) -> 2 H2O + 3alpha,7alpha,12alpha-Trihydroxy-5beta-cholest-24-enoyl-CoA + Flavin adenine dinucleotide oxidized  (peroxisome)
   Genes: 100766043

68. hydroxysteroid (17-beta) dehydrogenase 4 (HSD17B4x_cho)
   H2O + NADP(-3) + 3alpha,7alpha,12alpha-Trihydroxy-5beta-cholest-24-enoyl-CoA -> proton + NADPH(-4) + 3alpha,7alpha,12alpha-trihydroxy-24-oxo-5beta-cholestan-26-oyl-CoA(4-)  (peroxisome)
   Genes: 103161104

69. peroxisomal thiolase 2 (SCPx), EC 2.3.1.176
   Coenzyme A + 3alpha,7alpha,12alpha-trihydroxy-24-oxo-5beta-cholestan-26-oyl-CoA(4-) -> choloyl-CoA(4-) + Propanoyl-CoA  (peroxisome)
   Genes: 100757558

70. bile acid Coenzyme A: amino acid N-acyltransferase (BAAT2x), EC 2.3.1.65
   choloyl-CoA(4-) + Taurine; 2-aminoethanesulfonic acid -> Coenzyme A + taurocholic acid  (peroxisome)
   Genes: 100756252

71. RE1834 (RE1834X)
   H2O + choloyl-CoA(4-) <-> proton + Coenzyme A + Cholate  (peroxisome)
   Genes: (100761464) or (100773433)

72. bile acid Coenzyme A: amino acid N-acyltransferase (BAAT1x), EC 2.3.1.65
   choloyl-CoA(4-) + Glycine -> Coenzyme A + glycocholic acid  (peroxisome)
   Genes: 100756252

73. (24R,25R)-3alpha,7alpha,12alpha,24-tetrahydroxy-5beta-cholestanoyl- CoA hydro-lyase Bile acid biosynthesis EC:4.2.1.107 (r0744)
   H2O + 3alpha,7alpha,12alpha-Trihydroxy-5beta-cholest-24-enoyl-CoA -> 3alpha,7alpha,12alpha,24-Tetrahydroxy-5beta-cholestanoyl-CoA  (peroxisome)

74. hydroxysteroid (17-beta) dehydrogenase 4 Bile acid biosynthesis EC:1.1.1.35 (r0743)
   3alpha,7alpha,12alpha,24-Tetrahydroxy-5beta-cholestanoyl-CoA + NAD(1-) -> proton + 3alpha,7alpha,12alpha-trihydroxy-24-oxo-5beta-cholestan-26-oyl-CoA(4-) + NADH(2-)  (peroxisome)
   Genes: 103161104

75. acyl-Coenzyme A dehydrogenase family, member 9 Bile acid biosynthesis EC:1.3.3.6 (r0706)
   O2 + 25(R)-3alpha,7alpha,12alpha-trihydroxy-5beta-cholestan-26-oyl-CoA(4-) -> Hydrogen peroxide + 3alpha,7alpha,12alpha-Trihydroxy-5beta-cholest-24-enoyl-CoA  (peroxisome)

76. L-2-Aminoadipate-6-semialdehyde:NAD+ 6-oxidoreductase Lysine degradation EC:1.2.1.31 (r0301)
   Ammonium + ATP(4-) + Xanthosine 5'-phosphate -> 2 proton + AMP(2-) + Diphosphate(3-) + GMP(3-)  (cytosol)

77. Cholate:CoA ligase (AMP-forming) Bile acid biosynthesis EC:6.2.1.7 (r0573)
   Coenzyme A + ATP(4-) + Cholate -> Diphosphate(3-) + AMP(2-) + choloyl-CoA(4-)  (endoplasmic reticulum)

78. Choloyl-CoA:glycine N-choloyltransferase Bile acid biosynthesis / Taurine and hypotaurine metabolism EC:2.3.1.65 (r0629)
   Glycine + choloyl-CoA(4-) <-> Coenzyme A + glycocholic acid  (cytosol)

79. Choloyl-CoA:glycine N-choloyltransferase Bile acid biosynthesis / Taurine and hypotaurine metabolism EC:2.3.1.65 (r0630)
   Taurine; 2-aminoethanesulfonic acid + choloyl-CoA(4-) <-> Coenzyme A + taurocholic acid  (cytosol)

80. Chenodeoxycholate:CoA ligase (AMP-forming) Bile acid biosynthesis EC:6.2.1.7 (r0650), EC 6.2.1.3
   Coenzyme A + ATP(4-) + chenodeoxycholate -> Diphosphate(3-) + AMP(2-) + chenodeoxycholoyl-CoA(4-)  (endoplasmic reticulum)

81. RE1836 (RE1836C)
   O2 + Coenzyme A + 3alpha,7alpha-Dihydroxy-5beta-cholestanoyl-CoA <-> H2O + Propanoyl-CoA + chenodeoxycholoyl-CoA(4-)  (cytosol)

82. RE1835 (RE1835C), EC 3.1.2.27
   H2O + chenodeoxycholoyl-CoA(4-) -> proton + Coenzyme A + chenodeoxycholate  (cytosol)

83. Chenodeoxycholate:CoA ligase (AMP-forming) Bile acid biosynthesis EC:6.2.1.7 (r0651), EC 6.2.1.3
   Coenzyme A + ATP(4-) + chenodeoxycholate -> AMP(2-) + Diphosphate(3-) + chenodeoxycholoyl-CoA(4-)  (cytosol)

84. RE1845 (RE1845C), EC 2.3.1.65
   Taurine; 2-aminoethanesulfonic acid + chenodeoxycholoyl-CoA(4-) <-> Coenzyme A + taurochenodeoxycholic acid  (cytosol)
   Genes: 100756252

85. glycine N-choloyltransferase EC:2.3.1.65 (r0797)
   Glycine + chenodeoxycholoyl-CoA(4-) <-> Coenzyme A + glycochenodeoxycholate  (cytosol)

86. cholesterol 25-hydroxylase (CH25H)
   proton + NADPH(-4) + O2 + cholesterol -> H2O + NADP(-3) + 25-hydroxycholesterol  (endoplasmic reticulum)
   Genes: 100762824

87. RE2633 (RE2633R)
   NADP(-3) + 5beta-cholestane-3alpha,7alpha,12alpha,24S,25-pentol <-> proton + NADPH(-4) + 3alpha,7alpha,12alpha,25-tetrahydroxy-5beta-cholestane-24-one  (endoplasmic reticulum)
   Genes: 100766524 and 100689241

88. oxysterol 7-alpha-hydroxylase (P45039A1r), EC 1.14.13.99
   proton + NADPH(-4) + O2 + (24S)-24-hydroxycholesterol -> H2O + NADP(-3) + (24S)-7alpha,24-dihydroxycholesterol  (endoplasmic reticulum)
   Genes: 100759356 and 100689241

89. hydroxy-delta-5-steroid dehydrogenase, 3 beta- and steroid delta-isomerase 7 (HSD3B7P), EC 1.1.1.181
   NADP(-3) + 7alpha-Hydroxycholesterol -> proton + NADPH(-4) + 7alpha-hydroxycholest-4-en-3-one  (endoplasmic reticulum)
   Genes: 100754260

90. cytochrome P450, family 46, subfamily A, polypeptide 1 (P45046A1r), EC 1.14.13.98
   proton + NADPH(-4) + O2 + cholesterol -> H2O + NADP(-3) + (24S)-24-hydroxycholesterol  (endoplasmic reticulum)
   Genes: 100759356 and 100689241

91. Cholest-5-ene-3beta,7alpha-diol:NAD+ 3-oxidoreductase Bile acid biosynthesis EC:1.1.1.181 (r0672)
   NADP(-3) + 25-hydroxycholesterol <-> proton + NADPH(-4) + 7alpha-hydroxycholest-4-en-3-one  (endoplasmic reticulum)

92. oxysterol 7alpha-hydroxylase (P4507B11r), EC 1.14.13.100
   proton + NADPH(-4) + O2 + 25-hydroxycholesterol -> H2O + NADP(-3) + 7alpha,25-dihydroxycholesterol  (endoplasmic reticulum)
   Genes: (100754734) and (100689241)

93. oxysterol 7alpha-hydroxylase (P4507B12r), EC 1.14.13.17
   proton + NADPH(-4) + O2 + 26-hydroxycholesterol -> H2O + NADP(-3) + 7alpha,26-dihydroxycholesterol  (endoplasmic reticulum)
   Genes: (100754734) and (100689241)

94. RE1806 (RE1806R)
   proton + NADPH(-4) + O2 + 5beta-cholestane-3alpha,7alpha,12alpha-triol -> H2O + NADP(-3) + 5beta-cholestane-3alpha,7alpha,12alpha,25-tetrol  (endoplasmic reticulum)
   Genes: 100766524 and 100689241

95. RE1809 (RE1809R)
   proton + NADPH(-4) + O2 + 5beta-cholestane-3alpha,7alpha,12alpha,25-tetrol -> H2O + NADP(-3) + 5beta-cholestane-3alpha,7alpha,12alpha,23,25-pentol  (endoplasmic reticulum)
   Genes: 100766524 and 100689241

96. RE1811 (RE1811R)
   proton + NADPH(-4) + O2 + 5beta-cholestane-3alpha,7alpha,12alpha,25-tetrol -> H2O + NADP(-3) + 5beta-cholestane-3alpha,7alpha,12alpha,24R,25-pentol  (endoplasmic reticulum)
   Genes: 100766524 and 100689241

97. RE1812 (RE1812R)
   proton + NADPH(-4) + O2 + 5beta-cholestane-3alpha,7alpha,12alpha,25-tetrol -> H2O + NADP(-3) + 5beta-cholestane-3alpha,7alpha,12alpha,25,27-pentol  (endoplasmic reticulum)
   Genes: 100766524 and 100689241

98. RE1808 (RE1808R)
   proton + NADPH(-4) + O2 + 5beta-cholestane-3alpha,7alpha,12alpha,25-tetrol -> H2O + NADP(-3) + 5beta-cholestane-3alpha,7alpha,12alpha,24S,25-pentol  (endoplasmic reticulum)

99. RE2636 (RE2636R)
   proton + NADPH(-4) + O2 + lithocholate -> H2O + NADP(-3) + deoxycholate  (endoplasmic reticulum)
   Genes: 100770995 and 100689241

100. cytochrome P450, family 7, subfamily A, polypeptide 1 (P4507A1r), EC 1.14.13.17
   proton + NADPH(-4) + O2 + cholesterol -> H2O + NADP(-3) + 7alpha-Hydroxycholesterol  (endoplasmic reticulum)
   Genes: 100689275

101. RE1796 (HSD3B7), EC 1.1.1.181
   NAD(1-) + 7alpha-Hydroxycholesterol -> proton + NADH(2-) + 7alpha-hydroxycholest-4-en-3-one  (endoplasmic reticulum)
   Genes: 100754260

102. sterol 12-alpha-hydroxylase (nadh) (P4508B13r)
   proton + O2 + NADH(2-) + 7alpha-hydroxycholest-4-en-3-one -> H2O + NAD(1-) + 7alpha,12alpha-Dihydroxycholest-4-en-3-one  (endoplasmic reticulum)
   Genes: 100770995

103. RE2814 (RE2814R)
   26-hydroxycholesterol + NAD(1-) <-> proton + NADH(2-) + 7alpha-hydroxycholest-4-en-3-one  (endoplasmic reticulum)

104. sterol 12-alpha-hydroxylase (P4508B11r), EC 1.14.13.95
   proton + NADPH(-4) + O2 + 7alpha-hydroxycholest-4-en-3-one -> H2O + NADP(-3) + 7alpha,12alpha-Dihydroxycholest-4-en-3-one  (endoplasmic reticulum)
   Genes: 100770995

105. Active transport (r1025)
   H2O [endoplasmic reticulum] + ATP(4-) [endoplasmic reticulum] + 7alpha,12alpha-Dihydroxycholest-4-en-3-one [endoplasmic reticulum] -> proton [endoplasmic reticulum] + ADP(3-) [endoplasmic reticulum] + hydrogenphosphate [endoplasmic reticulum] + 7alpha,12alpha-Dihydroxycholest-4-en-3-one [cytosol]

Genes: 100770100, 100766043, 100756252, 100762824, 103161104, 100751584, 100751853, 100773278, 100759356, 100689241, 100754734, 100767061, 103163008, 100770922, 100766524, 100772859, 100761464, 100773433, 100770995, 100754190, 100770348, 100758278, 100754260, 100689275, 100757558